One subsystem of Legionella_pneumophila_subsp._pneumophila_str._Philadelphia_1_SEED_model (yw595/SEED), a genome-scale metabolic model of Legionella pneumophila subsp. pneumophila str. Philadelphia 1: 3 reactions and 4 genes.

reaction | equation | compartment | EC | gene rule | PMID
L-Arginine carboxy-lyase | L-Arginine + H+ -> CO2 + Agmatine | cytosol | 4.1.1.19 | (peg.2451) or (peg.29) | -
Agmatine iminohydrolase | H2O + Agmatine -> NH3 + N-Carbamoylputrescine | cytosol | 3.5.3.12 | peg.37 | -
N-Carbamoylputrescine amidohydrolase | H2O + 2 H+ + N-Carbamoylputrescine -> CO2 + NH3 + Putrescine | cytosol | 3.5.1.53 | peg.30 | -

Subsystem: Polyamine Metabolism